Exchange and demand reactions in an organism or community that the file does not name
Subsystem of SRR9206346.asm1 (Gibbons-Lab/2021_microbiome_course_data), a genome-scale metabolic model of an organism or community that the file does not name. It holds 191 reactions.

Boundary reactions, cytosol, leaves the system: 2-Octaprenyl-6-hydroxyphenol; 4-Hydroxy-benzyl alcohol.
Boundary reactions, extracellular space, both ways: (S)-Propane-1,2-diol; 1,4-alpha-D-glucan; N 2 methyl 3 5 dinitrophenyl 4 methyl 3 5 dinitroaniline; 2 methylpropanoic acid; D-Glycerate 2-phosphate; N N bis 3 5 dinitrotolyl amine; 3 AMP; 3 CMP; Guanosine 3 phosphate; 3 methylbutanoic acid; 3-Phospho-D-glycerate; 3 UMP; 4-Aminobutanoate; 4-Aminobutanal; 4-Aminobenzoate; Trans 4 Hydroxy L proline; L-alanine-L-glutamate; Alpha L Arabinan; D-Arabitol; Acetaldehyde; N-Acetyl-D-glucosamine; N-Acetyl-L-glutamate; N-Acetyl-D-mannosamine; R Acetoin; 2-Oxoglutarate; D-Alanine; L-Alanine; Alginate 5 units of D mannuronate completelly acetylated; Allantoin; N-Acetyl-D-glucosamine(anhydrous)N-Acetylmuramic acid; L-Arabinose; Alpha-L-Arabinan (3 subunits); Arbutin 6-phosphate; Arbutin; L-Arginine; L-Asparagine; L-Aspartate; Benzoate; Calcium; L-Carnosine; Cellobiose; Choline; Citrate; Chloride; CO2; Co2+; Copper; L-Cysteine; Deoxyadenosine; Decanoate (n-C10:0); Deoxycytidine; Deoxyguanosine; Dihydroxyacetone; Deoxyinosine; Deoxyuridine; Enterochelin; Ethanolamine; D-Fructose 6-phosphate; Formaldehyde; Fe2+; Iron (Fe3+); Fe(III)dicitrate; Ferrypyoverdine P putida KT2440 specific; Fe-enterobactin; Folate; Formate; D-Fructose; Sn-Glycero-3-phosphocholine; Glycerophosphoglycerol; Glycerophosphoserine; D-Glucose 6-phosphate; Beta D-Galactose; D-Galactose; Galactitol; D-Galacturonate; D-Glucosamine 6-phosphate; D-Glucosamine; Glycolaldehyde; D-Glucose; D-Glucarate; D-Glucuronate; L-Glutamine; L-Glutamate; Beta-1,3/1,4-glucan (Barley, n=4, Glc beta1->3,4 Glc); Beta-1,3/1,4-glucan (Barley, n=6, Glc beta1->3,4 Glc); Glycine; D-Glyceraldehyde; Glycine betaine; Glycerol 3-phosphate; Glycerol; Reduced glutathione; Guanine; Hydrogen peroxide; H2O; Hydrogen sulfide; H+; L-Histidine; Hexanoate (n-C6:0); Isobutanol; L-Isoleucine; Indole; Myo-Inositol; Inosine; Iron bound extracellular staphyloferrin A; Iron bound extracellular staphyloferrin B; Potassium; L-Lactate; Lactose; L-Leucine; Laminaribiose; L-Lysine; L-Lyxose; M-Xylene; L-Malate; Maltose; D-Mannose 6-phosphate; D-Mannose; Mannotriose (beta-1,4); Melibiose; Methanol; D-Methionine; L-Methionine; L Methionine S oxide; Magnesium; Manganese; D-Mannitol; Molybdate; Methanesulfonate; Nitrous oxide; Ammonium; Nitrite; Nitrate; Nitric oxide; O2; Octadecenoate (n-C18:1); Octanoate (n-C8:0); Oxalate; P-methyltoluene; Phenylacetaldehyde; Phenylethyl alcohol; Phenethylamine; Pentanesulfonate; Phosphoenolpyruvate; L-Phenylalanine; Protoheme; Phosphate; Propanoyl phosphate; Phosphonate; L-Proline; L-Prolinylglycine.
Boundary reactions, extracellular space, both ways: O-Phospho-L-serine; Putrescine; Pyoverdine P putida specific; Raffinose; L-Rhamnose; Salmochelin-S4; Salmochelin-S4-Fe-III; D-Sorbitol; D-Serine; L-Serine; Sulfate; Spermidine; Staphyloferrin A; Staphyloferrin B; Sucrose; D-tartrate; Thiamin; L-Threonine; L-Threonine O-3-phosphate; Thymine; Thymidine; 2 4 6 Trinitrotoluene; Toluene; Trehalose; L-Tryptophan; Thiosulfate; Trithionate; L-Tyrosine; Undecaprenyl diphosphate; Undecaprenyl phosphate; UDPglucose; Uracil; L-Valine; Xanthosine; Xylotriose; D-Xylose; Xylan (4 backbone units, 1 glcur side chain); Xylobiose; Zinc.